Pentose phosphate pathway in Lactiplantibacillus plantarum
Subsystem of Lactobacillus plantarum strain SNU.Lp177 (Tjmoutinho/Lactobacillus), a genome-scale metabolic model of Lactiplantibacillus plantarum. It holds 13 reactions and 18 genes.
The model file names no subsystems; reactions are grouped by the subsystem or pathway that their identifiers have in BiGG, VMH, KEGG or MetaCyc, so a group may be only a fragment of its pathway.

- ATP + D-Ribose ⇌ ADP + H+ + ribose-5-phosphate in the cytosol. ATP:D-ribose 5-phosphotransferase (EC 2.7.1.15), encoded by 1590_._151_._peg_._2346 or 1590_._151_._peg_._847.
- ATP + ribose-5-phosphate ⇌ AMP + H+ + PRPP in the cytosol. ATP:D-ribose-5-phosphate diphosphotransferase (EC 2.7.6.1), encoded by 1590_._151_._peg_._1466 or 1590_._151_._peg_._540.
- Glyceraldehyde3-phosphate + Sedoheptulose7-phosphate ⇌ ribose-5-phosphate + D-Xylulose5-phosphate in the cytosol. Sedoheptulose-7-phosphate:D-glyceraldehyde-3-phosphate glycolaldehyde transferase (EC 2.2.1.1), encoded by 1590_._151_._peg_._2922 or 1590_._151_._peg_._813.
- Ribose 1-phosphate ⇌ ribose-5-phosphate in the cytosol. D-Ribose 1,5-phosphomutase (EC 5.4.2.2, 5.4.2.7), encoded by 1590_._151_._peg_._1750 or 1590_._151_._peg_._89.
- D-Ribulose5-phosphate ⇌ D-Xylulose5-phosphate in the cytosol. D-Ribulose-5-phosphate 3-epimerase (EC 5.1.3.1), encoded by 1590_._151_._peg_._1991.
- Phosphate + D-Xylulose5-phosphate → H2O + Glyceraldehyde3-phosphate + Acetylphosphate in the cytosol. D-Xylulose 5-phosphate D-glyceraldehyde-3-phosphate-lyase (adding phosphate; acetyl-phosphate-forming) (EC 4.1.2.22, 4.1.2.9), encoded by 1590_._151_._peg_._1788 or 1590_._151_._peg_._826.
- Glyceraldehyde3-phosphate + Sedoheptulose7-phosphate ⇌ D-fructose-6-phosphate + D-Erythrose4-phosphate in the cytosol. sedoheptulose-7-phosphate:D-glyceraldehyde-3-phosphate glyceronetransferase (EC 2.2.1.2), encoded by 1590_._151_._peg_._814.
- ATP + 2-keto-3-deoxygluconate ⇌ ADP + H+ + 2-Keto-3-deoxy-6-phosphogluconate in the cytosol. ATP:2-dehydro-3-deoxy-D-gluconate 6-phosphotransferase (EC 2.7.1.178, 2.7.1.45), encoded by 1590_._151_._peg_._3079.
- ADP + H+ + deoxyribose-5-phosphate ⇌ ATP + Thyminose in the cytosol. Deoxyribokinase (EC 2.7.1.15), encoded by 1590_._151_._peg_._2346 or 1590_._151_._peg_._847.
- ATP + GLCN ⇌ ADP + H+ + 6-Phospho-D-gluconate in the cytosol. ATP:D-Gluconate 6-phosphotransferase (EC 2.7.1.12), encoded by 1590_._151_._peg_._262 or 1590_._151_._peg_._262.
- NADP + 6-Phospho-D-gluconate → NADPH + CO2 + D-Ribulose5-phosphate in the cytosol. 6-Phospho-D-gluconate:NADP+ 2-oxidoreductase (decarboxylating) (EC 1.1.1.351, 1.1.1.44), encoded by 1590_._151_._peg_._2066 or 1590_._151_._peg_._261.
- NADP + beta-D-Glucose 6-phosphate ⇌ NADPH + H+ + 6-phospho-D-glucono-1-5-lactone in the cytosol. beta-D-Glucose-6-phosphate:NADP+ 1-oxoreductase (EC 1.1.1.49), encoded by 1590_._151_._peg_._1606.
- H2O + 6-phospho-D-glucono-1-5-lactone → H+ + 6-Phospho-D-gluconate in the cytosol. 6-Phospho-D-glucono-1,5-lactone lactonohydrolase (EC 3.1.1.31), encoded by 1590_._151_._peg_._1304.